Generated by homology with MetaCyc database (JunGeng/Microbiota-D3), a genome-scale metabolic model of Bilophila wadsworthia ATCC 49260: subsystems with one or two reactions (part 4 of 5)

L-aspartate degradation I
- 2-oxoglutarate + L-aspartate <-> L-glutamate + oxaloacetate in the system. aspartate aminotransferase;aspartate transaminase (EC 2.6.1.1), encoded by WCP94_RS01200 [WP_005024736.1] or WP_005025813.1 or WP_005028074.1 or WP_029434457.1.

L-aspartate degradation II
- 2-oxoglutarate + L-aspartate <-> L-glutamate + oxaloacetate in the system. aspartate aminotransferase;aspartate transaminase (EC 2.6.1.1), encoded by WCP94_RS01200 [WP_005024736.1] or WP_005025813.1 or WP_005028074.1 or WP_029434457.1.

superpathway of tetrathionate reduction (Salmonella typhimurium)
- DsrC-trisulfides + 2 ETR-Quinols -> DsrC-L-Cysteine + 2 ETR-Quinones + hydrogen sulfide in the system. DsrC-trisulfide reductase, encoded by WP_005028866.1 or dsrK [WP_009380248.1].
- A(H2) + DsrC-L-Cysteine + 2 H+ + sulfite -> an oxidized electron carrier + DsrC-trisulfides + 3 H2O in the system. dissimilatory sulfite reductase (EC 1.8.99.5), encoded by dsrA [WP_005027914.1] or WP_029435578.1.

superpathway of thiosulfate metabolism (Desulfovibrio sulfodismutans)
- DsrC-trisulfides + 2 ETR-Quinols -> DsrC-L-Cysteine + 2 ETR-Quinones + hydrogen sulfide in the system. DsrC-trisulfide reductase, encoded by WP_005028866.1 or dsrK [WP_009380248.1].
- A(H2) + DsrC-L-Cysteine + 2 H+ + sulfite -> an oxidized electron carrier + DsrC-trisulfides + 3 H2O in the system. dissimilatory sulfite reductase (EC 1.8.99.5), encoded by dsrA [WP_005027914.1] or WP_029435578.1.

sulfur oxidation IV (intracellular sulfur)
- A(H2) + DsrC-disulfide-form -> an oxidized electron carrier + DsrC-L-Cysteine in the system. DsrC-disulfide reductase, encoded by WP_005026233.1.

biotin-carboxyl carrier protein assembly
- acetyl-CoA + a [BCCP dimer]-N6-carboxybiotinyl-L-lysine -> malonyl-CoA + a [BCCP dimer]-N6-biotinyl-L-lysine in the system. acetyl-CoA carboxyltransferase;acetyl-CoA carboxylase;acetyl-CoA carboxytransferase;acetyl/propionyl-coa carboxylase alpha chain;Biotin carboxylase;acetyl CoA carboxytransferase (EC 2.1.3.15), encoded by WCP94_RS13755 [WP_029434950.1].

candicidin biosynthesis
- acetyl-CoA + a [BCCP dimer]-N6-carboxybiotinyl-L-lysine -> malonyl-CoA + a [BCCP dimer]-N6-biotinyl-L-lysine in the system. acetyl-CoA carboxyltransferase;acetyl-CoA carboxylase;acetyl-CoA carboxytransferase;acetyl/propionyl-coa carboxylase alpha chain;Biotin carboxylase;acetyl CoA carboxytransferase (EC 2.1.3.15), encoded by WCP94_RS13755 [WP_029434950.1].

methanogenesis from methanol
- coenzyme M + METHYL-MTAC <-> Co(I)FeSP + methyl-CoM + H+ in the system. MtaC protein: coenzyme M methyltransferase (EC 2.1.1.246), encoded by WP_029436034.1.

lipoate salvage I
- ATP + (R)-lipoate + H+ -> (lipoyl)adenylate + diphosphate in the system. lipoate adenylyl transferase;lipoate-ATP adenylate transferase;lipoate-protein ligase, encoded by WP_029435985.1 or WP_081847446.1.
- (lipoyl)adenylate + 3-methylcrotonoyl-CoA-carboxylase-lysine -> AMP + Lipoyl-Protein-N6-lipoyllysine + 2 H+ in the system. lipoate-protein ligase;lipoyl-adenylate-protein ligase;lipoyl-adenylate--protein ligase, encoded by WP_029435985.1 or WP_081847446.1.

lipoate salvage II
- ATP + (R)-lipoate + H+ -> (lipoyl)adenylate + diphosphate in the system. lipoate adenylyl transferase;lipoate-ATP adenylate transferase;lipoate-protein ligase, encoded by WP_029435985.1 or WP_081847446.1.

fatty acid biosynthesis initiation III
- Acetyl-ACP + Malonyl-acyl-carrierprotein- + H+ -> Acyl carrier protein + Acetoacetyl-ACP + CO2 in the system. acetoacetyl-[acp] synthase;3-oxoacyl-[acyl-carrier-protein] synthase (EC 2.3.1.179, 2.3.1.41, 2.3.1.85, 2.3.1.86), encoded by WP_029434382.1.

fatty acid biosynthesis (plant mitochondria)
- Acyl carrier protein + malonyl-CoA -> CoA + Malonyl-acyl-carrierprotein- in the system. malonyl CoA-acyl carrier protein transacylase;[acyl-carrier-protein] S-malonyltransferase;[acp] S-malonyltransferase;malonyl-CoA:ACP transacylase;[acyl-carrier protein] S-malonyltransferase;malonyl CoA-acyl carrier protein transacylase, mitochondrial;malonyl-CoA:[acyl-carrier protein] S-malonyltransferase (EC 2.3.1.86, 2.3.1.85, 2.3.1.39), encoded by WP_029436526.1.

mupirocin biosynthesis
- Acyl carrier protein + malonyl-CoA -> CoA + Malonyl-acyl-carrierprotein- in the system. malonyl CoA-acyl carrier protein transacylase;[acyl-carrier-protein] S-malonyltransferase;[acp] S-malonyltransferase;malonyl-CoA:ACP transacylase;[acyl-carrier protein] S-malonyltransferase;malonyl CoA-acyl carrier protein transacylase, mitochondrial;malonyl-CoA:[acyl-carrier protein] S-malonyltransferase (EC 2.3.1.86, 2.3.1.85, 2.3.1.39), encoded by WP_029436526.1.

CMP-legionaminate biosynthesis II
- 2,4-diacetamido-2,4,6-trideoxy-alpha-D-mannopyranose + phosphoenolpyruvate + H2O -> 5,7-diacetamido-3,5,7,9-tetradeoxy-D-glycero-D-galacto-nonulopyranosonate + phosphate in the system. legionaminate synthase;N,N'-diacetyllegionaminate synthase (EC 2.5.1.101), encoded by WP_029436343.1. PMID 18275154.

tetrathionate reduction I (to thiosulfate)
- tetrathionate + A(H2) <-> an oxidized electron carrier + 2 thiosulfate in the system. tetrathionate reductase, encoded by WCP94_RS00175 [WP_029435346.1].

thiosulfate disproportionation II (cytochrome)
- 2 Cytochromes-c3-Reduced + H+ + thiosulfate -> 2 Cytochromes-c3-Oxidized + hydrogen sulfide + sulfite in the system. thiosulfate reductase (cytochrome) (EC 1.8.2.5), encoded by WP_005024980.1.

L-glutamate degradation VII (to butanoate)
- CoA + 2 Oxidized-ferredoxins + pyruvate <-> acetyl-CoA + CO2 + H+ + 2 Reduced-ferredoxins in the system. pyruvate synthase;pyruvate:ferredoxin oxidoreductase;pyruvate ferredoxin oxidoreductase;pyruvate-ferredoxin oxidoreductase (EC 1.2.7.1), encoded by WP_029434921.1.
- H2 + 2 Oxidized-ferredoxins <-> 2 H+ + 2 Reduced-ferredoxins in the system. Fe hydrogenase;Ech hydrogenase (EC 1.12.7.2), encoded by WCP94_RS06000 [WP_005028005.1] or WP_005028006.1 or WP_005028007.1 or WP_005028008.1 or WCP94_RS07880 [WP_005028437.1] or WCP94_RS07890 [WP_005028441.1] or WCP94_RS07895 [WP_005028443.1] or WP_005028444.1 or WP_029436748.1 or WP_029436749.1.

pyruvate fermentation to acetate I
- CoA + 2 Oxidized-ferredoxins + pyruvate <-> acetyl-CoA + CO2 + H+ + 2 Reduced-ferredoxins in the system. pyruvate synthase;pyruvate:ferredoxin oxidoreductase;pyruvate ferredoxin oxidoreductase;pyruvate-ferredoxin oxidoreductase (EC 1.2.7.1), encoded by WP_029434921.1.

pyruvate fermentation to acetate III
- CoA + 2 Oxidized-ferredoxins + pyruvate <-> acetyl-CoA + CO2 + H+ + 2 Reduced-ferredoxins in the system. pyruvate synthase;pyruvate:ferredoxin oxidoreductase;pyruvate ferredoxin oxidoreductase;pyruvate-ferredoxin oxidoreductase (EC 1.2.7.1), encoded by WP_029434921.1.

pyruvate fermentation to acetate VI
- CoA + 2 Oxidized-ferredoxins + pyruvate <-> acetyl-CoA + CO2 + H+ + 2 Reduced-ferredoxins in the system. pyruvate synthase;pyruvate:ferredoxin oxidoreductase;pyruvate ferredoxin oxidoreductase;pyruvate-ferredoxin oxidoreductase (EC 1.2.7.1), encoded by WP_029434921.1.
- ATP + CoA + succinate <-> ADP + phosphate + succinyl-CoA in the system. succinyl-CoA synthetase (ADP-forming);succinate-CoA ligase;Succinyl-CoA ligase;succinyl-CoA ligase (EC 6.2.1.5), encoded by WCP94_RS12330 [WP_005026327.1] or WP_005028461.1 or WP_005028462.1 or WP_029434416.1 or WP_029434818.1.

pyruvate fermentation to acetate VII
- CoA + 2 Oxidized-ferredoxins + pyruvate <-> acetyl-CoA + CO2 + H+ + 2 Reduced-ferredoxins in the system. pyruvate synthase;pyruvate:ferredoxin oxidoreductase;pyruvate ferredoxin oxidoreductase;pyruvate-ferredoxin oxidoreductase (EC 1.2.7.1), encoded by WP_029434921.1.

reductive monocarboxylic acid cycle
- CoA + 2 Oxidized-ferredoxins + pyruvate <-> acetyl-CoA + CO2 + H+ + 2 Reduced-ferredoxins in the system. pyruvate synthase;pyruvate:ferredoxin oxidoreductase;pyruvate ferredoxin oxidoreductase;pyruvate-ferredoxin oxidoreductase (EC 1.2.7.1), encoded by WP_029434921.1.

nitrate reduction IV (dissimilatory)
- nitrate + 2 H+ + 2 A-REDUCED-TORY-PROTEIN -> nitrite + 2 Cytochromes-C-Oxidized + H2O in the system. nitrate reductase (cytochrome) (EC 1.9.6.1), encoded by WP_029436381.1.

glycine biosynthesis II
- glycine + PROTEIN-LIPOYLLYSINE + H+ <-> AMINOMETHYLDIHYDROLIPOYL-GCVH + CO2 in the system. glycine decarboxylase;glycine dehydrogenase (EC 1.4.4.2), encoded by WP_005028825.1 or WP_029435986.1.

glycine cleavage
- glycine + PROTEIN-LIPOYLLYSINE + H+ <-> AMINOMETHYLDIHYDROLIPOYL-GCVH + CO2 in the system. glycine decarboxylase;glycine dehydrogenase (EC 1.4.4.2), encoded by WP_005028825.1 or WP_029435986.1.
- AMINOMETHYLDIHYDROLIPOYL-GCVH + H4PteGlun <-> ammonium + DIHYDROLIPOYL-GCVH + (-)CH2H4folate in the system. aminomethyltransferase (EC 2.1.2.10), encoded by WP_029435987.1.

methanogenesis from dimethylamine
- coenzyme M + Methylated-MtbC-Proteins -> methyl-CoM + MtbC-Proteins + H+ in the system. methylated MtbC protein:CoM methyltransferase (EC 2.1.1.247), encoded by WP_029434560.1.

L-rhamnose degradation III
- 2-dehydro-3-deoxy-L-rhamnonate + NAD+ -> 2,4-didehydro-3-deoxy-L-rhamnonate + NADH + H+ in the system. 2-keto-3-deoxy-L-rhamnonate 4-dehydrogenase (EC 1.1.1.401), encoded by WP_029436744.1.

preQ0 biosynthesis
- ammonium + ATP + 7-carboxy-7-deazaguanine -> preQ0 + ADP + H+ + phosphate + H2O in the system. 7-cyano-7-deazaguanine synthase (EC 6.3.4.20), encoded by WP_005028351.1.

hydrogen production III
- H2 + 2 Oxidized-ferredoxins <-> 2 H+ + 2 Reduced-ferredoxins in the system. Fe hydrogenase;Ech hydrogenase (EC 1.12.7.2), encoded by WCP94_RS06000 [WP_005028005.1] or WP_005028006.1 or WP_005028007.1 or WP_005028008.1 or WCP94_RS07880 [WP_005028437.1] or WCP94_RS07890 [WP_005028441.1] or WCP94_RS07895 [WP_005028443.1] or WP_005028444.1 or WP_029436748.1 or WP_029436749.1.

hydrogen production VI
- H2 + 2 Oxidized-ferredoxins <-> 2 H+ + 2 Reduced-ferredoxins in the system. Fe hydrogenase;Ech hydrogenase (EC 1.12.7.2), encoded by WCP94_RS06000 [WP_005028005.1] or WP_005028006.1 or WP_005028007.1 or WP_005028008.1 or WCP94_RS07880 [WP_005028437.1] or WCP94_RS07890 [WP_005028441.1] or WCP94_RS07895 [WP_005028443.1] or WP_005028444.1 or WP_029436748.1 or WP_029436749.1.

hydrogen production VIII
- H2 + 2 Oxidized-ferredoxins <-> 2 H+ + 2 Reduced-ferredoxins in the system. Fe hydrogenase;Ech hydrogenase (EC 1.12.7.2), encoded by WCP94_RS06000 [WP_005028005.1] or WP_005028006.1 or WP_005028007.1 or WP_005028008.1 or WCP94_RS07880 [WP_005028437.1] or WCP94_RS07890 [WP_005028441.1] or WCP94_RS07895 [WP_005028443.1] or WP_005028444.1 or WP_029436748.1 or WP_029436749.1.

siroheme amide biosynthesis
- ATP + L-glutamine + sirohydrochlorin + H2O -> ADP + siroamide + L-glutamate + H+ + phosphate in the system. siroheme amidase, encoded by WP_029435579.1 or WP_029436042.1 or WP_029436751.1.

triacylglycerol degradation
- CPD-504 + H2O -> Fatty-Acids + glycerol + H+ in the system. 1-monoacylglycerol acylhydrolase;monoacylglycerol lipase (EC 3.1.1.23), encoded by WP_016360591.1.

thioredoxin pathway
- NADPH + Ox-Thioredoxin + H+ -> NADP+ + Red-Thioredoxin in the system. thioredoxin reductase (EC 1.8.1.9), encoded by WP_005024061.1 or WP_005030062.1 or WP_029434485.1 or WP_029434748.1 or WP_029435339.1.

gallate biosynthesis
- 3-dehydroquinate <-> 3-dehydroshikimate + H2O in the system. 3-dehydroquinate dehydratase (EC 4.2.1.10), encoded by WP_005025821.1.

quinate degradation I
- 3-dehydroquinate <-> 3-dehydroshikimate + H2O in the system. 3-dehydroquinate dehydratase (EC 4.2.1.10), encoded by WP_005025821.1.

quinate degradation II
- 3-dehydroquinate <-> 3-dehydroshikimate + H2O in the system. 3-dehydroquinate dehydratase (EC 4.2.1.10), encoded by WP_005025821.1.

formate to nitrite electron transfer
- nitrite + 8 H+ + 6 A-REDUCED-TORY-PROTEIN -> ammonium + 2 H2O + 6 Cytochromes-C-Oxidized in the system. periplasmic nitrite reductase (EC 1.7.2.2), encoded by WP_005025185.1.
- formate + Menaquinones + H+ -> CO2 + MQH2 in the system. formate dehydrogenase;formate dehydrogenase N (EC 1.17.5.3), encoded by WP_005030722.1 or WP_029434801.1 or WP_081847476.1 or WP_148399558.1.

trans-4-hydroxy-L-proline degradation II
- cis-4-hydroxy-D-proline + A(H2) + oxygen -> an oxidized electron carrier + 1-pyrroline-4-hydroxy-2-carboxylate + H+ + 2 H2O in the system. D-hydroxyproline dehydrogenase;cis-4-hydroxy-D-proline dehydrogenase, encoded by WP_005027552.1.

biotin biosynthesis from 8-amino-7-oxononanoate II
- dethiobiotin + 2 Reduced-2Fe-2S-Ferredoxins + 2 S-Adenosyl-L-methionine + S-sulfanyl-[sulfur acceptor] -> biotin + 2 5'-deoxyadenosine + 2 L-methionine + 2 Oxidized-2Fe-2S-Ferredoxins + Unsulfurated-Sulfur-Acceptors in the system. biotin synthase (EC 2.8.1.6), encoded by bioB [WP_005023929.1].

L-selenocysteine biosynthesis II (archaea and eukaryotes)
- ATP + selenide + H2O -> AMP + phosphate + selenophosphate in the system. selenide, water dikinase;selenophosphate synthetase (EC 2.7.9.3), encoded by WP_081847576.1.
- ATP + L-serine + ALA-tRNAs -> AMP + L-seryl-SEC-tRNAs + diphosphate in the system. seryl-tRNAsec synthetase;L-serine:tRNASec ligase (AMP-forming) (EC 6.1.1.11), encoded by WP_029436230.1.

2-oxoglutarate decarboxylation to succinyl-CoA
- NAD+ + Oxo-glutarate-dehydrogenase-DH-lipoyl <-> NADH + Oxo-glutarate-dehydrogenase-lipoyl + H+ in the system. dihydrolipoamide dehydrogenase;dihydrolipoate dehydrogenase;dihydrolipoyltranssuccinylase N6-(dihydrolipoyl)lysine:NAD+ oxidoreductase;dihydrolipoyl dehydrogenase (EC 1.8.1.4), encoded by WP_005024313.1 or WP_029434333.1 or WP_029434741.1 or WP_029435069.1. PMID 13767908, 13471525, 16746974, 10966480.

juvenile hormone III biosynthesis I
- (2E,6E)-farnesyl diphosphate + H2O -> (2E,6E)-farnesyl phosphate + H+ + phosphate in the system. farnesyl diphosphate phosphohydrolase;farnesyl diphosphate phosphatase (EC 3.6.1.68), encoded by WP_005025385.1. PMID 19168029.

coenzyme B/coenzyme M regeneration I (methanophenazine-dependent)
- methanophenazine + H2 -> dihydromethanophenazine in the system. F420 non-reducing hydrogenase (EC 1.12.98.3), encoded by hysB [WP_009380430.1].

oleate biosynthesis IV (anaerobic)
- D-3-Hydroxydodecanoyl-[acp] -> (2E)-Dodecenoyl-[acp] + H2O in the system. (3R)-3-hydroxydodecanoyl dehydratase;(R)-3-hydroxydodecanoyl-[acp] dehydratase;(3R)-3-hydroxydodecanoyl-[acyl-carrier protein] dehydratase;(R)3-hydroxydodecanoyl-[acp]-[acyl-carrier protein]hydro-lyase (trans-dodeca-2-enoyl-[acyl-carrier-protein]-forming) (EC 2.3.1.86, 2.3.1.85, 4.2.1.59), encoded by fabZ [WP_009379767.1].

vitamin B6 degradation
- pyridoxamine + pyruvate <-> L-alanine + pyridoxal in the system. pyridoxamine-pyruvate aminotransferase (EC 2.6.1.30), encoded by WP_029436762.1.

3-sulfopropanediol degradation
- (2S)-3-sulfopropanediol + NADP+ -> 1-hydroxy-2-oxo-3-sulfopropane + NADPH + H+ in the system. (S)-sulfopropanediol 2-dehydrogenase, encoded by WP_029434304.1. PMID 20150239.

sulfur reduction III
- S0 + NADH-P-OR-NOP + H+ -> hydrogen sulfide + NAD(P)+ in the system. NAD(P)H sulfur oxidoreductase (EC 1.8.1.18), encoded by WP_029436083.1.

cytidine-5'-diphosphate-glycerol biosynthesis
- ATP + glycerol -> ADP + glycerol 2-phosphate + H+ in the system. glycerol-2-phosphotransferase, encoded by WP_029435832.1. PMID 20729354.

(R)-cysteate degradation
- (2R)-3-sulfolactate -> H+ + pyruvate + sulfite in the system. 3-sulfolactate sulfo-lyase;R-sulfolactate sulfo-lyase (EC 4.4.1.24), encoded by WP_005024024.1 or WP_005024614.1 or WCP94_RS03040 [WP_005024615.1].

gamma-glutamyl cycle
- L-cysteinylglycine + H2O -> L-cysteine + glycine in the system. cysteinylglycine dipeptidase;Cys-Gly metallodipeptidase (EC 3.4.13.18), encoded by WP_029436816.1.

glutathione degradation (DUG pathway - yeast)
- L-cysteinylglycine + H2O -> L-cysteine + glycine in the system. cysteinylglycine dipeptidase;Cys-Gly metallodipeptidase (EC 3.4.13.18), encoded by WP_029436816.1.

glycine betaine biosynthesis II (Gram-positive bacteria)
- choline + NAD+ -> betaine aldehyde + NADH + H+ in the system. choline dehydrogenase, encoded by WP_029434969.1 or WP_029435722.1. PMID 8752328.

NAD salvage pathway III (to nicotinamide riboside)
- beta-nicotinamide D-ribonucleotide + H2O -> 1-(beta-D ribofuranosyl)nicotinamide + phosphate in the system. NMN 5'-nucleotidase;beta-nicotinamide D-ribonucleotide phosphohydrolase (EC 3.1.3.5), encoded by WP_029436247.1.

pyridine nucleotide cycling (plants)
- beta-nicotinamide D-ribonucleotide + H2O -> 1-(beta-D ribofuranosyl)nicotinamide + phosphate in the system. NMN 5'-nucleotidase;beta-nicotinamide D-ribonucleotide phosphohydrolase (EC 3.1.3.5), encoded by WP_029436247.1.

methanogenesis from methylamine
- coenzyme M + Methylated-MtmC-Proteins -> methyl-CoM + MtmC-Proteins + H+ in the system. methylated MtmC protein:CoM methyltransferase (EC 2.1.1.247), encoded by WP_029434560.1.

limonene degradation III (to perillate)
- (4R)-limonene + NADH + oxygen + H+ -> (4R)-perillyl alcohol + NAD+ + H2O in the system. limonene hydroxylase, encoded by WP_005024506.1 or WCP94_RS08355 [WP_005024903.1] or WP_005026183.1 or WP_005027396.1 or WP_005028024.1 or WP_005028030.1 or WCP94_RS06340 [WP_005028077.1] or WP_005028477.1 or WP_005028609.1 or WP_005028750.1 or WP_009733307.1 or WP_009733420.1 or WP_016360492.1 or WP_029434305.1 or WP_029434308.1 or WP_029434318.1 or WP_029434342.1 or WP_029434472.1 or WP_029434524.1 or WP_029434580.1 or WP_029434591.1 or WP_029434726.1 or WP_029434785.1 or WP_029434867.1 or WP_029435079.1 or WP_029435384.1 or WP_029435414.1 or WP_029435418.1 or WP_029435597.1 or WP_029435660.1 or WP_029435765.1 or WP_029435769.1 or WP_029435849.1 or WP_029435892.1 or WP_029436035.1 or WP_029436104.1 or WP_029436225.1 or WP_029436568.1 or WP_029437045.1 or WP_034505820.1 or WP_034506061.1 or WP_051643905.1 or WP_081847491.1. PMID 12743755.

8-amino-7-oxononanoate biosynthesis II
- L-alanine + H+ + 7-Hydroxy-7-oxoheptanoyl-[acyl-carrier protein] -> 8-amino-7-oxononanoate + Acyl carrier protein + CO2 in the system. 8-amino-7-oxononanoate synthase (EC 2.3.1.47), encoded by WP_029434380.1.

N-end rule pathway I (prokaryotic)
- Charged-LEU-tRNAs + (2S)-2,6-diammoniohexanoyl -> L-leucyl-L-lysyl-Protein + LEU-tRNAs + H+ in the system. leucyl-tRNAmdashprotein transferase (EC 2.3.2.6), encoded by WP_005030539.1.
- Charged-LEU-tRNAs + (2S)-5-{[amino(iminio)methyl]amino}-2-ammoniopentanoyl -> L-leucyl-L-arginyl-Protein + LEU-tRNAs + H+ in the system. leucyl-tRNAmdashprotein transferase (EC 2.3.2.6), encoded by WP_005030539.1.

cis-zeatin biosynthesis
- dimethylallyl diphosphate + 16S -rRNA adenine -> 2-methylthio-N-dimethylallyladenosine37 in tRNA + diphosphate in the system. tRNA dimethylallyltransferase (EC 2.5.1.75), encoded by WP_029434923.1.

L-asparagine biosynthesis III (tRNA-dependent)
- ATP + L-glutamine + L-aspartyl-tRNAAsn + H2O -> ADP + Charged-ASN-tRNAs + L-glutamate + H+ + phosphate in the system. anspartyl-tRNA(Asn) amidotransferase;glutamyl-tRNAGln amidotransferase (EC 6.3.5.6), encoded by WP_029435567.1 or WP_029435984.1 or WP_029436710.1.

cyclopropane fatty acid (CFA) biosynthesis
- Phospholipid-Olefinic-Fatty-Acids + S-Adenosyl-L-methionine -> S-adenosyl-L-homocysteine + H+ + Phospholipid-Cyclopropane-Fatty-Acids in the system. cyclopropane fatty acyl phospholipid synthase;cyclopropane-fatty-acyl-phospholipid synthase (EC 2.1.1.79), encoded by WP_005027343.1.

beta-alanine degradation I
- CoA + 3-oxopropanoate + NAD+ -> acetyl-CoA + CO2 + NADH in the system. malonate-semialdehyde dehydrogenase;malonate semialdehyde dehydrogenase (EC 1.2.1.18), encoded by WP_029436288.1.

beta-alanine degradation II
- CoA + 3-oxopropanoate + NAD+ -> acetyl-CoA + CO2 + NADH in the system. malonate-semialdehyde dehydrogenase;malonate semialdehyde dehydrogenase (EC 1.2.1.18), encoded by WP_029436288.1.

propanoyl-CoA degradation II
- CoA + 3-oxopropanoate + NAD+ -> acetyl-CoA + CO2 + NADH in the system. malonate-semialdehyde dehydrogenase;malonate semialdehyde dehydrogenase (EC 1.2.1.18), encoded by WP_029436288.1.

glutaminyl-tRNAgln biosynthesis via transamidation
- ATP + L-glutamine + L-glutamyl-tRNAGln + H2O -> ADP + Charged-GLN-tRNAs + L-glutamate + H+ + phosphate in the system. aspartyl-tRNAAsn amidotransferase;glutamyl-tRNA(Gln) amidotransferase;glutamyl-tRNAGln amidotransferase (EC 6.3.5.7), encoded by WP_029435567.1 or WP_029435984.1 or WP_029436710.1.

gallate degradation I
- 2-hydroxy-4-oxobutane-1,2,4-tricarboxylate <-> oxaloacetate + pyruvate in the system. 4-oxalocitramalate aldolase;4-carboxy-4-hydroxy-2-oxoadipate aldolase (EC 4.1.3.17), encoded by WP_029434809.1 or WP_029436390.1.

gallate degradation II
- 2-hydroxy-4-oxobutane-1,2,4-tricarboxylate <-> oxaloacetate + pyruvate in the system. 4-oxalocitramalate aldolase;4-carboxy-4-hydroxy-2-oxoadipate aldolase (EC 4.1.3.17), encoded by WP_029434809.1 or WP_029436390.1.

methylgallate degradation
- 2-hydroxy-4-oxobutane-1,2,4-tricarboxylate <-> oxaloacetate + pyruvate in the system. 4-oxalocitramalate aldolase;4-carboxy-4-hydroxy-2-oxoadipate aldolase (EC 4.1.3.17), encoded by WP_029434809.1 or WP_029436390.1.

protocatechuate degradation I (meta-cleavage pathway)
- 2-hydroxy-4-oxobutane-1,2,4-tricarboxylate <-> oxaloacetate + pyruvate in the system. 4-oxalocitramalate aldolase;4-carboxy-4-hydroxy-2-oxoadipate aldolase (EC 4.1.3.17), encoded by WP_029434809.1 or WP_029436390.1.

queuosine biosynthesis
- preQ1 + 16S rRNA guanine -> guanine + a 7-aminomethyl-7-deazaguanine at position 34 of a tRNA containing GUN anticodon in the system. tRNA-guanine transglycosylase (EC 2.4.2.29), encoded by WP_005027889.1.
- S-Adenosyl-L-methionine + a 7-aminomethyl-7-deazaguanine at position 34 of a tRNA containing GUN anticodon -> adenine + L-methionine + H+ + a tRNA epoxyqueuosine in the system. tRNA preQ134 S-adenosylmethionine ribosyltransferase-isomerase (EC 2.4.99.17), encoded by WP_029436336.1.

NADH to hydrogen peroxide electron transfer
- hydrogen peroxide + MQH2 -> Menaquinones + 2 H2O in the system. cytochrome c peroxidase, encoded by WP_029435210.1.

glycerol-3-phosphate to hydrogen peroxide electron transport
- hydrogen peroxide + MQH2 -> Menaquinones + 2 H2O in the system. cytochrome c peroxidase, encoded by WP_029435210.1.
- sn-glycerol 3-phosphate + Menaquinones -> glycerone phosphate + MQH2 in the system. glycerol-3-phosphate dehydrogenase, anaerobic (EC 1.1.5.3), encoded by WP_016360729.1 or WP_034507170.1.

2-hydroxyparaconate and itatartarate biosynthesis
- 2-hydroxyparaconate + oxygen -> itatartarate + 2 H+ in the system. 2-hydroxyparaconate dioxygenase, encoded by WP_029436604.1.

furfural degradation
- an oxidized electron carrier + 2-furoyl-CoA + H2O -> A(H2) + S-(5-hydroxy-2-furoyl)-CoA in the system. furoyl-CoA dehydrogenase (EC 1.3.99.8), encoded by WP_005026452.1.

caffeoylglucarate biosynthesis
- ATP + CoA + trans-caffeate -> AMP + trans-caffeoyl-CoA + diphosphate in the system. trans-caffeate--CoA ligase;trans-caffeate:CoA ligase;trans-caffeate coenzyme A ligase;caffeoyl-CoA synthetase;caffeate-CoA ligase (EC 6.2.1.12), encoded by WP_016361088.1.

trans-caffeate degradation (aerobic)
- ATP + CoA + trans-caffeate -> AMP + trans-caffeoyl-CoA + diphosphate in the system. trans-caffeate--CoA ligase;trans-caffeate:CoA ligase;trans-caffeate coenzyme A ligase;caffeoyl-CoA synthetase;caffeate-CoA ligase (EC 6.2.1.12), encoded by WP_016361088.1.

2,4,5-trichlorophenoxyacetate degradation
- 2-hydroxy-1,4-benzoquinone + NADH + 2 H+ -> hydroxyquinol + NAD+ in the system. hydroxybenzoquinone reductase;2-hydroxy-1,4-benzoquinone reductase (EC 1.6.5.7), encoded by WP_029434926.1.

4-nitrophenol degradation II
- 2-hydroxy-1,4-benzoquinone + NADH + 2 H+ -> hydroxyquinol + NAD+ in the system. hydroxybenzoquinone reductase;2-hydroxy-1,4-benzoquinone reductase (EC 1.6.5.7), encoded by WP_029434926.1.

thymine degradation
- 5,6-dihydrothymine + H2O <-> 3-(carbamoylamino)-2-methylpropanoate + H+ in the system. dihydrothymine amidohydrolase;dihydrothyminidase;dihydrothymine hydrolase (EC 3.5.2.2), encoded by WP_029435372.1.

pyruvate fermentation to acetate V
- CoA + NAD+ + pyruvate -> acetyl-CoA + CO2 + NADH in the system. pyruvate dehydrogenase, encoded by WP_029434337.1 or WP_029434338.1.
- ATP + CoA + succinate <-> ADP + phosphate + succinyl-CoA in the system. succinyl-CoA synthetase (ADP-forming);succinate-CoA ligase;Succinyl-CoA ligase;succinyl-CoA ligase (EC 6.2.1.5), encoded by WCP94_RS12330 [WP_005026327.1] or WP_005028461.1 or WP_005028462.1 or WP_029434416.1 or WP_029434818.1.

superpathway of glycolysis, pyruvate dehydrogenase, TCA, and glyoxylate bypass
- CoA + NAD+ + pyruvate -> acetyl-CoA + CO2 + NADH in the system. pyruvate dehydrogenase, encoded by WP_029434337.1 or WP_029434338.1.

pyruvate to cytochrome bd oxidase electron transfer
- pyruvate + UQ + H2O -> acetate + CO2 + UQH2 in the system. pyruvate oxidase (EC 1.2.5.1), encoded by WP_029435939.1.
- oxygen + 2 UQH2 -> 2 UQ + 2 H2O in the system. cytochrome bd-II terminal oxidase;cytochrome bd-I ubiquinol oxidase, encoded by WCP94_RS17680 [WP_005029633.1] or WP_029435532.1.

pyruvate to cytochrome bo oxidase electron transfer
- pyruvate + UQ + H2O -> acetate + CO2 + UQH2 in the system. pyruvate oxidase (EC 1.2.5.1), encoded by WP_029435939.1.

L-glutamate biosynthesis I
- 2-oxoglutarate + L-glutamine + NADPH + H+ -> 2 L-glutamate + NADP+ in the system. L-glutamate:NADP+ oxidoreductase (transaminating);glutamate synthase (EC 1.4.1.13), encoded by WP_016360833.1 or WP_029434686.1.

L-glutamine degradation II
- 2-oxoglutarate + L-glutamine + NADPH + H+ -> 2 L-glutamate + NADP+ in the system. L-glutamate:NADP+ oxidoreductase (transaminating);glutamate synthase (EC 1.4.1.13), encoded by WP_016360833.1 or WP_029434686.1.

2,4-dinitrotoluene degradation
- CoA + 3-Oxo-2-methylpropanoate + NAD+ + H2O -> hydrogencarbonate + NADH + propanoyl-CoA + H+ in the system. methylmalonate-semialdehyde dehydrogenase (EC 1.2.1.27), encoded by WP_029436288.1.

formate oxidation to CO2
- formate + NAD+ <-> CO2 + NADH in the system. NAD-dependent formate dehydrogenase;NAD+-dependent formate dehydrogenase (EC 1.17.1.9), encoded by WP_029435591.1.

oxalate degradation III
- formate + NAD+ <-> CO2 + NADH in the system. NAD-dependent formate dehydrogenase;NAD+-dependent formate dehydrogenase (EC 1.17.1.9), encoded by WP_029435591.1.

oxalate degradation VI
- formate + NAD+ <-> CO2 + NADH in the system. NAD-dependent formate dehydrogenase;NAD+-dependent formate dehydrogenase (EC 1.17.1.9), encoded by WP_029435591.1.
- ATP + CoA + oxalate -> AMP + oxalyl-CoA + diphosphate in the system. oxalate--CoA ligase (EC 6.2.1.8), encoded by WP_029436003.1.

ATP biosynthesis
- ATP + H2O <-> ADP + H+ + phosphate in the system. ATP synthase;H+-translocating V-ATPase;ATP hydrolase (EC 7.1.2.2), encoded by atpA [WP_005028813.1] or WP_005028815.1 or sctN [WP_005029293.1] or WP_029435990.1.

mycolyl-arabinogalactan-peptidoglycan complex biosynthesis
- trans,octacis-decaprenylphospho-beta-D-erythro-pentofuranosid-2-ulose + NADH + H+ -> trans,octacis-decaprenylphospho-beta-D-arabinofuranose + NAD+ in the system. decaprenyl-phosphoryl-2-keto-beta-D-erythro-pentofuranose reductase;decaprenylphospho-beta-D-erythro-pentofuranosid-2-ulose 2-reductase (EC 1.1.1.333), encoded by WP_029436236.1.
- UDP-alpha-D-glucose <-> UDP-alpha-D-galactose in the system. UDP-glucose 4-epimerase;UDP-galactose 4-epimerase;UDP-D-glucose/UDP-D-galactose 4-epimerase;UDP-glucose-4-epimerase (EC 5.1.3.2), encoded by WP_029434409.1 or WP_029435479.1.

adenosylcobalamin salvage from cobalamin
- 2 CPD-20904 + Reduced-Flavoproteins -> 2 CPD-20905 + Oxidized-Flavoproteins + 2 H+ in the system. cob(II)alamin reductase, encoded by WP_005024917.1.

cobalamin salvage (eukaryotic)
- 2 CPD-20904 + Reduced-Flavoproteins -> 2 CPD-20905 + Oxidized-Flavoproteins + 2 H+ in the system. cob(II)alamin reductase, encoded by WP_005024917.1.

long chain fatty acid ester synthesis (engineered)
- acetaldehyde + UQH2 -> ethanol + UQ in the system. ethanol dehydrogenase;alcohol dehydrogenase (EC 1.1.5.5), encoded by WP_005025455.1.

5-methoxybenzimidazolyl adenosylcobamide biosynthesis from adenosylcobinamide-GDP
- adenosylcobinamide-GDP + 5-methoxybenzimidazole ribotide phosphate -> Coalpha-[alpha-(5-methoxybenzimidazolyl)]-Cobeta-adenosylcobamide 5'-phosphate + GMP + H+ in the system. adenosylcobinamide-GDP 5-methoxybenzimidazole ribotide phosphate transferase (EC 2.7.8.26), encoded by WP_029436219.1.

5-hydroxybenzimidazolyl adenosylcobamide biosynthesis from adenosylcobinamide-GDP
- 5-hydroxybenzimidazole + beta-nicotinate D-ribonucleotide -> 5-hydroxybenzimidazole ribotide phosphate + nicotinate + H+ in the system. nicotinate-nucleotide--5-hydroxybenzimidazole phosphoribosyltransferase (EC 2.4.2.21), encoded by WP_005023843.1 or WP_029436218.1. PMID 26246619.

formate to dimethyl sulfoxide electron transfer
- formate + Menaquinones + H+ -> CO2 + MQH2 in the system. formate dehydrogenase;formate dehydrogenase N (EC 1.17.5.3), encoded by WP_005030722.1 or WP_029434801.1 or WP_081847476.1 or WP_148399558.1.
- dimethyl sulfoxide + MQH2 -> dimethyl sulfide + Menaquinones + H2O in the system. dimethyl sulfoxide reductase (EC 1.8.5.3), encoded by WP_005026628.1 or WP_029435319.1.

formate to trimethylamine N-oxide electron transfer
- formate + Menaquinones + H+ -> CO2 + MQH2 in the system. formate dehydrogenase;formate dehydrogenase N (EC 1.17.5.3), encoded by WP_005030722.1 or WP_029434801.1 or WP_081847476.1 or WP_148399558.1.

nitrate reduction III (dissimilatory)
- formate + Menaquinones + H+ -> CO2 + MQH2 in the system. formate dehydrogenase;formate dehydrogenase N (EC 1.17.5.3), encoded by WP_005030722.1 or WP_029434801.1 or WP_081847476.1 or WP_148399558.1.
- MQH2 + nitrate -> Menaquinones + nitrite + H2O in the system. nitrate reductase;menaquinol:nitrate oxidoreductase (EC 1.7.5.1), encoded by WP_029436582.1.

L-glutamate degradation IV
- NADPH + H+ + succinate semialdehyde -> 4-hydroxybutanoate + NADP+ in the system. succinate semialdehyde reductase (NADPH), encoded by WP_029434518.1. PMID 16460003.

phytate degradation II
- phytate + H2O -> D-myo-inositol (1,2,3,4,5)-pentakisphosphate + phosphate in the system. myo-inositol-hexakisphosphate 6-phosphohydrolase;D-myo-inositol hexakisphosphate phosphohydrolase;inositol hexakisphosphate 6-phosphatase (EC 3.1.3.62), encoded by WP_029436924.1.

nickel cofactor biosynthesis
- pyridin-1-ium-3,5-bisthiocarboxylate mononucleotide + Ni2+ -> pyridin-1-ium-3-thioamide-5-thiocarboxylate mononucleotide Ni pincer complex + 2 H+ in the system. pyridinium-3,5-bisthiocarboxylic acid mononucleotide nickel chelatase (EC 4.99.1.12), encoded by WP_029434584.1.
- nicotinate adenine dinucleotide + hydrogencarbonate -> AMP + pyridin-1-ium-3,5-dicarboxylate mononucleotide + 2 H+ in the system. pyridinium-3,5-biscarboxylic acid mononucleotide synthase (EC 2.5.1.143), encoded by WP_029434583.1.

UDP-2,3-diacetamido-2,3-dideoxy-alpha-D-mannuronate biosynthesis
- 2 NAD+ + UDP-N-acetyl-alpha-D-glucosamine + H2O -> 2 NADH + 3 H+ + UDP-N-acetyl-alpha-D-glucosaminouronate in the system. UDP-N-acetyl-alpha-D-glucosamine 6-dehydrogenase;UDP-N-acetylglucosamine 6-dehydrogenase (EC 1.1.1.136), encoded by WP_029436377.1.

UDP-N-acetyl-alpha-D-galactosaminuronate biosynthesis
- 2 NAD+ + UDP-N-acetyl-alpha-D-glucosamine + H2O -> 2 NADH + 3 H+ + UDP-N-acetyl-alpha-D-glucosaminouronate in the system. UDP-N-acetyl-alpha-D-glucosamine 6-dehydrogenase;UDP-N-acetylglucosamine 6-dehydrogenase (EC 1.1.1.136), encoded by WP_029436377.1.
- UDP-N-acetyl-alpha-D-glucosaminouronate -> UDP-N-acetyl-alpha-D-galactosaminouronate in the system. UDP-N-acetyl-alpha-D-glucosaminouronate C4-epimerase, encoded by WP_029436680.1.

hydrogen to dimethyl sulfoxide electron transfer
- H2 + Menaquinones <-> MQH2 in the system. hydrogen:menaquinone oxidoreductase (EC 1.12.99.6), encoded by WP_005027974.1 or WP_005028324.1 or WP_005028863.1 or WP_029434571.1 or WP_029435626.1 or WP_029435627.1 or WP_029435628.1 or WP_029436186.1.
- dimethyl sulfoxide + MQH2 -> dimethyl sulfide + Menaquinones + H2O in the system. dimethyl sulfoxide reductase (EC 1.8.5.3), encoded by WP_005026628.1 or WP_029435319.1.

hydrogen to fumarate electron transfer
- H2 + Menaquinones <-> MQH2 in the system. hydrogen:menaquinone oxidoreductase (EC 1.12.99.6), encoded by WP_005027974.1 or WP_005028324.1 or WP_005028863.1 or WP_029434571.1 or WP_029435626.1 or WP_029435627.1 or WP_029435628.1 or WP_029436186.1.
- fumarate + MQH2 <-> Menaquinones + succinate in the system. fumarate reductase (EC 1.3.5.4), encoded by WCP94_RS06255 [WP_005028059.1] or WCP94_RS06260 [WP_009368300.1].

hydrogen to trimethylamine N-oxide electron transfer
- H2 + Menaquinones <-> MQH2 in the system. hydrogen:menaquinone oxidoreductase (EC 1.12.99.6), encoded by WP_005027974.1 or WP_005028324.1 or WP_005028863.1 or WP_029434571.1 or WP_029435626.1 or WP_029435627.1 or WP_029435628.1 or WP_029436186.1.

NADH to fumarate electron transfer
- fumarate + MQH2 <-> Menaquinones + succinate in the system. fumarate reductase (EC 1.3.5.4), encoded by WCP94_RS06255 [WP_005028059.1] or WCP94_RS06260 [WP_009368300.1].

glycerol-3-phosphate to fumarate electron transfer
- fumarate + MQH2 <-> Menaquinones + succinate in the system. fumarate reductase (EC 1.3.5.4), encoded by WCP94_RS06255 [WP_005028059.1] or WCP94_RS06260 [WP_009368300.1].
- sn-glycerol 3-phosphate + Menaquinones -> glycerone phosphate + MQH2 in the system. glycerol-3-phosphate dehydrogenase, anaerobic (EC 1.1.5.3), encoded by WP_016360729.1 or WP_034507170.1.

nitrate reduction IX (dissimilatory)
- MQH2 + nitrate -> Menaquinones + nitrite + H2O in the system. nitrate reductase;menaquinol:nitrate oxidoreductase (EC 1.7.5.1), encoded by WP_029436582.1.
- sn-glycerol 3-phosphate + Menaquinones -> glycerone phosphate + MQH2 in the system. glycerol-3-phosphate dehydrogenase, anaerobic (EC 1.1.5.3), encoded by WP_016360729.1 or WP_034507170.1.

nitrate reduction VIII (dissimilatory)
- MQH2 + nitrate -> Menaquinones + nitrite + H2O in the system. nitrate reductase;menaquinol:nitrate oxidoreductase (EC 1.7.5.1), encoded by WP_029436582.1.

phosalacine biosynthesis
- 3-(hydroxyphosphinoyl)pyruvate + acetyl-CoA + H2O -> CoA + 2-(phosphonoylmethyl)malate + H+ in the system. 2-phosphinomethylmalate synthase (EC 2.3.3.18), encoded by WP_029437057.1.